One subsystem of strep_therm (SystemsBioinformatics/dynamic-community-fba), a genome-scale metabolic model of an organism or community that the file does not name: 4 reactions and 6 genes.
The model file names no subsystems; reactions are grouped by the subsystem or pathway that their identifiers have in BiGG, VMH, KEGG or MetaCyc, so a group may be only a fragment of its pathway.

- N Formyl L methionine + H2O → Formate + L Methionine in the cytoplasm. formylmethionine deformylase (EC 3.5.1.31), encoded by CH8_0484 or CH8_0202.
- O Acetyl L serine + Selenide ⇌ Acetate + L Selenocysteine in the cytoplasm. cysteine synthase  (selenide), encoded by CH8_0929 or CH8_0408.
- R 2 3 Dihydroxy 3 methylpentanoate → R 2 Oxo 3 methylpentanoate + H2O in the cytoplasm. dihydroxy acid dehydratase  2,3-dihydroxy 3-methylpentanoate, encoded by CH8_1987.
- D-erythro-1-(Imidazol-4-yl)glycerol 3-phosphate + H ⇌ H2O + 3-(Imidazol-4-yl)-2-oxopropyl phosphate in the cytoplasm. Imidazoleglycerol phosphate dehydratase (EC 4.2.1.19), encoded by CH8_1296.

Genes: CH8_0484, CH8_0202, CH8_0929, CH8_0408, CH8_1987, CH8_1296

Subsystem: Amino acids and related molecules